Fructose and mannose metabolism in Coprococcus sp HPP0048
Subsystem of AGORA2 Coprococcus sp HPP0048, a genome-scale metabolic model of Coprococcus sp HPP0048, version 2.01. It holds 6 reactions and 8 genes.

1. D-Fructose 1-Phosphate D-Glyceraldehyde-3-Phosphate-Lyase, EC 4.1.2.13
   D-Fructose 1-phosphate <-> Dihydroxyacetone phosphate + D-Glyceraldehyde  (cytosol)
   Genes: HMPREF1216_RS08480

2. L-fuculose 1-phosphate aldolase, EC 4.1.2.17
   L-Fuculose 1-phosphate <-> Dihydroxyacetone phosphate + (S)-lactaldehyde  (cytosol)
   Genes: HMPREF1216_RS04405

3. L-fucose isomerase, EC 5.3.1.25
   L-fucose <-> L-fuculose  (cytosol)
   Genes: HMPREF1216_RS04415

4. Hexokinase (D-Fructose:ATP), EC 2.7.1.1, 2.7.1.4
   ATP + D-Fructose -> ADP + D-Fructose 6-phosphate + H+  (cytosol)

5. Alpha-galactosidase (EC 3.2.1.22)
   H2O + mannotriose (beta-1,4) <-> D-Galactose + Melibiose  (cytosol)
   Genes: HMPREF1216_RS09310 or HMPREF1216_RS12700 or HMPREF1216_RS09950 or HMPREF1216_RS06480

6. rhamnulokinase, EC 2.7.1.5
   ATP + L-Rhamnulose -> ADP + H+ + L-Rhamnulose 1-phosphate  (cytosol)
   Genes: HMPREF1216_RS04410

Genes: HMPREF1216_RS08480, HMPREF1216_RS04415, HMPREF1216_RS04405, HMPREF1216_RS09310, HMPREF1216_RS12700, HMPREF1216_RS09950, HMPREF1216_RS06480, HMPREF1216_RS04410